Pseudomonas_E_yamanorum_MAG_01_testmultiplegenomes (TheMEMOLab/SalmonMicrobialGenomeAtlas_SMGA): Reactions with no subsystem (part 2 of 3)
Organism: an organism or community that the file does not name
265 reactions and 150 genes.

- H2O + 2-hexadec-9-enoyl-sn-glycerol 3-phosphate <-> 2 H+ + Glycerol 3-phosphate + Hexadecenoate (n-C16:1) in the cytosol. Lysophospholipase L2 2 acylglycerophosphotidate n C16 1 (EC 3.1.1.5), encoded by Pseudomonas_E_yamanorum_MAG_01__testmultiplegenomes.RAST.CDS.3150 or Pseudomonas_E_yamanorum_MAG_01__testmultiplegenomes.RAST.CDS.732.
- H2O + 2-octadecanoyl-sn-glycerol 3-phosphate <-> 2 H+ + Glycerol 3-phosphate + Octadecanoate (n-C18:0) in the cytosol. Lysophospholipase L2 2 acylglycerophosphotidate n C18 0 (EC 3.1.1.5), encoded by Pseudomonas_E_yamanorum_MAG_01__testmultiplegenomes.RAST.CDS.732 or Pseudomonas_E_yamanorum_MAG_01__testmultiplegenomes.RAST.CDS.3150.
- H2O + 2-octadec-11-enoyl-sn-glycerol 3-phosphate <-> 2 H+ + Glycerol 3-phosphate + Octadecenoate (n-C18:1) in the cytosol. Lysophospholipase L2 2 acylglycerophosphotidate n C18 1 (EC 3.1.1.5), encoded by Pseudomonas_E_yamanorum_MAG_01__testmultiplegenomes.RAST.CDS.732 or Pseudomonas_E_yamanorum_MAG_01__testmultiplegenomes.RAST.CDS.3150.
- H+ + Glycerol 3-phosphate + Palmitoyl-CoA (n-C16:0CoA) -> CoA + 1-hexadecanoyl-sn-glycerol 3-phosphate in the cytosol. glycerol 3 phosphate acyl coa acyltransferase 16 0 (EC 2.3.1.15), encoded by Pseudomonas_E_yamanorum_MAG_01__testmultiplegenomes.RAST.CDS.570.
- Glycerol 3-phosphate + Tetradecanoyl-CoA (n-C14:0CoA) -> CoA + 1-tetradecanoyl-sn-glycerol 3-phosphate in the cytosol. myristoyl glycerol 3 phosphate O acyltransferase (EC 2.3.1.15), encoded by Pseudomonas_E_yamanorum_MAG_01__testmultiplegenomes.RAST.CDS.570.
- ATP + Octadecenoate (n-C18:1) + 2-Acyl-sn-glycero-3-phosphoethanolamine (n-C18:1) -> H+ + Diphosphate + AMP + Phosphatidylethanolamine (dioctadec-11-enoyl, n-C18:1) in the cytosol. 2 acyl glycerophospho ethanolamine acyltransferase n C18 1 (EC 2.3.1.40), encoded by Pseudomonas_E_yamanorum_MAG_01__testmultiplegenomes.RAST.CDS.804.
- ATP + Octadecenoate (n-C18:1) + 2-Acyl-sn-glycero-3-phosphoglycerol (n-C18:1) -> H+ + Diphosphate + AMP + Phosphatidylglycerol (dioctadec-11-enoyl, n-C18:1) in the cytosol. 2 acyl glycerophospho glycerol acyltransferase n C18 1 (EC 2.3.1.40), encoded by Pseudomonas_E_yamanorum_MAG_01__testmultiplegenomes.RAST.CDS.804.
- H2O + 1-Acyl-sn-glycero-3-phosphoglycerol (n-C18:1) <-> H+ + Octadecenoate (n-C18:1) + Glycerophosphoglycerol in the cytosol. Lysophospholipase L1 2 acylglycerophosphoglycerol n C18 1 periplasm (EC 3.1.1.5), encoded by Pseudomonas_E_yamanorum_MAG_01__testmultiplegenomes.RAST.CDS.732 or Pseudomonas_E_yamanorum_MAG_01__testmultiplegenomes.RAST.CDS.3150.
- H2O + 1-Acyl-sn-glycero-3-phosphoglycerol (n-C14:0) <-> H+ + Tetradecanoate (n-C14:0) + Glycerophosphoglycerol in the cytosol. Lysophospholipase L1 2 acylglycerophosphoglycerol n C14 0 periplasm (EC 3.1.1.5), encoded by Pseudomonas_E_yamanorum_MAG_01__testmultiplegenomes.RAST.CDS.732 or Pseudomonas_E_yamanorum_MAG_01__testmultiplegenomes.RAST.CDS.3150.
- H2O + 1-Acyl-sn-glycero-3-phosphoglycerol (n-C14:1) <-> H+ + Tetradecenoate (n-C14:1) + Glycerophosphoglycerol in the cytosol. Lysophospholipase L1 2 acylglycerophosphoglycerol n C14 1 periplasm (EC 3.1.1.5), encoded by Pseudomonas_E_yamanorum_MAG_01__testmultiplegenomes.RAST.CDS.3150 or Pseudomonas_E_yamanorum_MAG_01__testmultiplegenomes.RAST.CDS.732.
- H2O + 1-Acyl-sn-glycero-3-phosphoglycerol (n-C16:0) <-> H+ + Hexadecanoate (n-C16:0) + Glycerophosphoglycerol in the cytosol. Lysophospholipase L1 2 acylglycerophosphoglycerol n C16 0 periplasm (EC 3.1.1.5), encoded by Pseudomonas_E_yamanorum_MAG_01__testmultiplegenomes.RAST.CDS.3150 or Pseudomonas_E_yamanorum_MAG_01__testmultiplegenomes.RAST.CDS.732.
- H2O + 1-Acyl-sn-glycero-3-phosphoglycerol (n-C16:1) <-> H+ + Hexadecenoate (n-C16:1) + Glycerophosphoglycerol in the cytosol. Lysophospholipase L1 2 acylglycerophosphoglycerol n C16 1 periplasm (EC 3.1.1.5), encoded by Pseudomonas_E_yamanorum_MAG_01__testmultiplegenomes.RAST.CDS.3150 or Pseudomonas_E_yamanorum_MAG_01__testmultiplegenomes.RAST.CDS.732.
- H2O + 1-Acyl-sn-glycero-3-phosphoglycerol (n-C18:0) <-> H+ + Octadecanoate (n-C18:0) + Glycerophosphoglycerol in the cytosol. Lysophospholipase L1 2 acylglycerophosphoglycerol n C18 0 periplasm (EC 3.1.1.5), encoded by Pseudomonas_E_yamanorum_MAG_01__testmultiplegenomes.RAST.CDS.3150 or Pseudomonas_E_yamanorum_MAG_01__testmultiplegenomes.RAST.CDS.732.
- H2O + 2-Acyl-sn-glycero-3-phosphoglycerol (n-C14:0) <-> H+ + Tetradecanoate (n-C14:0) + Glycerophosphoglycerol in the cytosol. Lysophospholipase L2 2 acylglycerophosphoglycerol n C14 0 (EC 3.1.1.5), encoded by Pseudomonas_E_yamanorum_MAG_01__testmultiplegenomes.RAST.CDS.3150 or Pseudomonas_E_yamanorum_MAG_01__testmultiplegenomes.RAST.CDS.732.
- H2O + 2-Acyl-sn-glycero-3-phosphoglycerol (n-C16:0) <-> H+ + Hexadecanoate (n-C16:0) + Glycerophosphoglycerol in the cytosol. Lysophospholipase L2 2 acylglycerophosphoglycerol n C16 0 (EC 3.1.1.5), encoded by Pseudomonas_E_yamanorum_MAG_01__testmultiplegenomes.RAST.CDS.732 or Pseudomonas_E_yamanorum_MAG_01__testmultiplegenomes.RAST.CDS.3150.
- H2O + 2-Acyl-sn-glycero-3-phosphoglycerol (n-C16:1) <-> H+ + Hexadecenoate (n-C16:1) + Glycerophosphoglycerol in the cytosol. Lysophospholipase L2 2 acylglycerophosphoglycerol n C16 1 (EC 3.1.1.5), encoded by Pseudomonas_E_yamanorum_MAG_01__testmultiplegenomes.RAST.CDS.732 or Pseudomonas_E_yamanorum_MAG_01__testmultiplegenomes.RAST.CDS.3150.
- H2O + 2-Acyl-sn-glycero-3-phosphoglycerol (n-C18:0) <-> H+ + Octadecanoate (n-C18:0) + Glycerophosphoglycerol in the cytosol. Lysophospholipase L2 2 acylglycerophosphoglycerol n C18 0 (EC 3.1.1.5), encoded by Pseudomonas_E_yamanorum_MAG_01__testmultiplegenomes.RAST.CDS.732 or Pseudomonas_E_yamanorum_MAG_01__testmultiplegenomes.RAST.CDS.3150.
- H2O + 2-Acyl-sn-glycero-3-phosphoglycerol (n-C18:1) <-> H+ + Octadecenoate (n-C18:1) + Glycerophosphoglycerol in the cytosol. Lysophospholipase L2 2 acylglycerophosphoglycerol n C18 1 (EC 3.1.1.5), encoded by Pseudomonas_E_yamanorum_MAG_01__testmultiplegenomes.RAST.CDS.732 or Pseudomonas_E_yamanorum_MAG_01__testmultiplegenomes.RAST.CDS.3150.
- H2O + 2-Acyl-sn-glycero-3-phosphoethanolamine (n-C18:1) <-> H+ + Sn-Glycero-3-phosphoethanolamine + Octadecenoate (n-C18:1) in the cytosol. Lysophospholipase L2 2 acylglycerophosphoethanolamine n C18 1 (EC 3.1.1.5), encoded by Pseudomonas_E_yamanorum_MAG_01__testmultiplegenomes.RAST.CDS.3150 or Pseudomonas_E_yamanorum_MAG_01__testmultiplegenomes.RAST.CDS.732.
- H2O + 1-Acyl-sn-glycero-3-phosphoethanolamine (n-C14:0) <-> H+ + Sn-Glycero-3-phosphoethanolamine + Tetradecanoate (n-C14:0) in the cytosol. Lysophospholipase L1 2 acylglycerophosphoethanolamine n C14 0 periplasm (EC 3.1.1.5), encoded by Pseudomonas_E_yamanorum_MAG_01__testmultiplegenomes.RAST.CDS.732 or Pseudomonas_E_yamanorum_MAG_01__testmultiplegenomes.RAST.CDS.3150.
- H2O + 1-Acyl-sn-glycero-3-phosphoethanolamine (n-C14:1) <-> H+ + Sn-Glycero-3-phosphoethanolamine + Tetradecenoate (n-C14:1) in the cytosol. Lysophospholipase L1 2 acylglycerophosphoethanolamine n C14 1 periplasm (EC 3.1.1.5), encoded by Pseudomonas_E_yamanorum_MAG_01__testmultiplegenomes.RAST.CDS.3150 or Pseudomonas_E_yamanorum_MAG_01__testmultiplegenomes.RAST.CDS.732.
- H2O + 1-Acyl-sn-glycero-3-phosphoethanolamine (n-C16:0) <-> H+ + Hexadecanoate (n-C16:0) + Sn-Glycero-3-phosphoethanolamine in the cytosol. Lysophospholipase L1 2 acylglycerophosphoethanolamine n C16 0 periplasm (EC 3.1.1.5), encoded by Pseudomonas_E_yamanorum_MAG_01__testmultiplegenomes.RAST.CDS.732 or Pseudomonas_E_yamanorum_MAG_01__testmultiplegenomes.RAST.CDS.3150.
- H2O + 1-Acyl-sn-glycero-3-phosphoethanolamine (n-C16:1) <-> H+ + Sn-Glycero-3-phosphoethanolamine + Hexadecenoate (n-C16:1) in the cytosol. Lysophospholipase L1 2 acylglycerophosphoethanolamine n C16 1 periplasm (EC 3.1.1.5), encoded by Pseudomonas_E_yamanorum_MAG_01__testmultiplegenomes.RAST.CDS.3150 or Pseudomonas_E_yamanorum_MAG_01__testmultiplegenomes.RAST.CDS.732.
- H2O + 2-Acyl-sn-glycero-3-phosphoethanolamine (n-C14:0) <-> H+ + Sn-Glycero-3-phosphoethanolamine + Tetradecanoate (n-C14:0) in the cytosol. Lysophospholipase L2 2 acylglycerophosphoethanolamine n C14 0 (EC 3.1.1.5), encoded by Pseudomonas_E_yamanorum_MAG_01__testmultiplegenomes.RAST.CDS.3150 or Pseudomonas_E_yamanorum_MAG_01__testmultiplegenomes.RAST.CDS.732.
- H2O + 2-Acyl-sn-glycero-3-phosphoethanolamine (n-C16:0) <-> H+ + Hexadecanoate (n-C16:0) + Sn-Glycero-3-phosphoethanolamine in the cytosol. Lysophospholipase L2 2 acylglycerophosphoethanolamine n C16 0 (EC 3.1.1.5), encoded by Pseudomonas_E_yamanorum_MAG_01__testmultiplegenomes.RAST.CDS.732 or Pseudomonas_E_yamanorum_MAG_01__testmultiplegenomes.RAST.CDS.3150.
- H2O + 2-Acyl-sn-glycero-3-phosphoethanolamine (n-C16:1) <-> H+ + Sn-Glycero-3-phosphoethanolamine + Hexadecenoate (n-C16:1) in the cytosol. Lysophospholipase L2 2 acylglycerophosphoethanolamine n C16 1 (EC 3.1.1.5), encoded by Pseudomonas_E_yamanorum_MAG_01__testmultiplegenomes.RAST.CDS.732 or Pseudomonas_E_yamanorum_MAG_01__testmultiplegenomes.RAST.CDS.3150.
- H2O + 2-Acyl-sn-glycero-3-phosphoethanolamine (n-C18:0) <-> H+ + Sn-Glycero-3-phosphoethanolamine + Octadecanoate (n-C18:0) in the cytosol. Lysophospholipase L2 2 acylglycerophosphoethanolamine n C18 0 (EC 3.1.1.5), encoded by Pseudomonas_E_yamanorum_MAG_01__testmultiplegenomes.RAST.CDS.732 or Pseudomonas_E_yamanorum_MAG_01__testmultiplegenomes.RAST.CDS.3150.
- ATP + Octadecanoate (n-C18:0) + 2-Acyl-sn-glycero-3-phosphoethanolamine (n-C18:0) -> H+ + Diphosphate + AMP + Phosphatidylethanolamine (dioctadecanoyl, n-C18:0) in the cytosol. 2 acyl glycerophospho ethanolamine acyltransferase n C18 0 (EC 2.3.1.40), encoded by Pseudomonas_E_yamanorum_MAG_01__testmultiplegenomes.RAST.CDS.804.
- ATP + Octadecanoate (n-C18:0) + 2-Acyl-sn-glycero-3-phosphoglycerol (n-C18:0) -> H+ + Diphosphate + AMP + Phosphatidylglycerol (dioctadecanoyl, n-C18:0) in the cytosol. 2 acyl glycerophospho glycerol acyltransferase n C18 0 (EC 2.3.1.40), encoded by Pseudomonas_E_yamanorum_MAG_01__testmultiplegenomes.RAST.CDS.804.
- Phosphatidylglycerol (dioctadecanoyl, n-C18:0) + 1,2-dioctadecanoyl-sn-glycerol 3-phosphate -> H2O + Cardiolipin (tetraoctadecanoyl, n-C18:0) in the cytosol. cardiolipin hydrolase periplasm n C18 0, encoded by unknown gene.
- Glycerol + Cardiolipin (tetraoctadecanoyl, n-C18:0) -> 2 Phosphatidylglycerol (dioctadecanoyl, n-C18:0) in the cytosol. cardiolipin synthase periplasmic n C18 0, encoded by unknown gene.
- 2 Phosphatidylglycerol (dioctadecanoyl, n-C18:0) -> Glycerol + Cardiolipin (tetraoctadecanoyl, n-C18:0) in the cytosol. stearoyl cardiolipin synthase, encoded by unknown gene.
- H+ + Octadecanoate (n-C18:0) + 2-octadecanoyl-sn-glycerol 3-phosphate -> H2O + 1,2-dioctadecanoyl-sn-glycerol 3-phosphate in the cytosol. Phospholipase A1 phosphatidate n C18 0 periplasm (EC 3.1.1.32), encoded by unknown gene.
- CTP + 1,2-dioctadecanoyl-sn-glycerol 3-phosphate -> H+ + Diphosphate + CDP-1,2-dioctadecanoylglycerol in the cytosol. CDP diacylglycerol synthetase n C18 0 (EC 2.7.7.41), encoded by Pseudomonas_E_yamanorum_MAG_01__testmultiplegenomes.RAST.CDS.1892 or Pseudomonas_E_yamanorum_MAG_01__testmultiplegenomes.RAST.CDS.1826.
- L-Serine + CDP-1,2-dioctadecanoylglycerol -> 2 H+ + CMP + Phosphatidylserine (dioctadecanoyl, n-C18:0) in the cytosol. Phosphatidylserine syntase n C18 0 (EC 2.7.8.8), encoded by Pseudomonas_E_yamanorum_MAG_01__testmultiplegenomes.RAST.CDS.1686.
- 2 H+ + Phosphatidylserine (dioctadecanoyl, n-C18:0) -> CO2 + Phosphatidylethanolamine (dioctadecanoyl, n-C18:0) in the cytosol. Phosphatidylserine decarboxylase n C18 0 (EC 4.1.1.65), encoded by unknown gene.
- ATP + Hexadecenoate (n-C16:1) + 2-Acyl-sn-glycero-3-phosphoglycerol (n-C16:1) -> H+ + Diphosphate + AMP + Phosphatidylglycerol (dihexadec-9-enoyl, n-C16:1) in the cytosol. 2 acyl glycerophospho glycerol acyltransferase n C16 1 (EC 2.3.1.40), encoded by Pseudomonas_E_yamanorum_MAG_01__testmultiplegenomes.RAST.CDS.804.
- ATP + CoA + Hexadecenoate (n-C16:1) -> Diphosphate + AMP + Hexadecenoyl-CoA (n-C16:1CoA) in the cytosol. fatty acid CoA ligase hexadecenoate peroxisomal, encoded by Pseudomonas_E_yamanorum_MAG_01__testmultiplegenomes.RAST.CDS.3043 or Pseudomonas_E_yamanorum_MAG_01__testmultiplegenomes.RAST.CDS.2022 or Pseudomonas_E_yamanorum_MAG_01__testmultiplegenomes.RAST.CDS.2186 or Pseudomonas_E_yamanorum_MAG_01__testmultiplegenomes.RAST.CDS.731 or Pseudomonas_E_yamanorum_MAG_01__testmultiplegenomes.RAST.CDS.215 or Pseudomonas_E_yamanorum_MAG_01__testmultiplegenomes.RAST.CDS.3373.
- ATP + Hexadecanoate (n-C16:0) + 2-Acyl-sn-glycero-3-phosphoethanolamine (n-C16:0) -> H+ + Diphosphate + AMP + Phosphatidylethanolamine (dihexadecanoyl, n-C16:0) in the cytosol. 2 acyl glycerophospho ethanolamine acyltransferase n C16 0 (EC 2.3.1.40), encoded by Pseudomonas_E_yamanorum_MAG_01__testmultiplegenomes.RAST.CDS.804.
- ATP + Hexadecanoate (n-C16:0) + 2-Acyl-sn-glycero-3-phosphoglycerol (n-C16:0) -> H+ + Diphosphate + AMP + Phosphatidylglycerol (dihexadecanoyl, n-C16:0) in the cytosol. 2 acyl glycerophospho glycerol acyltransferase n C16 0 (EC 2.3.1.40), encoded by Pseudomonas_E_yamanorum_MAG_01__testmultiplegenomes.RAST.CDS.804.
- ATP + Tetradecenoate (n-C14:1) + 2-Acyl-sn-glycero-3-phosphoethanolamine (n-C14:1) -> H+ + Diphosphate + AMP + Phosphatidylethanolamine (ditetradec-7-enoyl, n-C14:1) in the cytosol. 2 acyl glycerophospho ethanolamine acyltransferase n C14 1 (EC 2.3.1.40), encoded by Pseudomonas_E_yamanorum_MAG_01__testmultiplegenomes.RAST.CDS.804.
- ATP + CoA + Octadecenoate (n-C18:1) -> Diphosphate + AMP + Octadecenoyl-CoA (n-C18:1CoA) in the cytosol. fatty acid CoA ligase octadecenoate, encoded by Pseudomonas_E_yamanorum_MAG_01__testmultiplegenomes.RAST.CDS.215 or Pseudomonas_E_yamanorum_MAG_01__testmultiplegenomes.RAST.CDS.3373 or Pseudomonas_E_yamanorum_MAG_01__testmultiplegenomes.RAST.CDS.731 or Pseudomonas_E_yamanorum_MAG_01__testmultiplegenomes.RAST.CDS.2186 or Pseudomonas_E_yamanorum_MAG_01__testmultiplegenomes.RAST.CDS.3043 or Pseudomonas_E_yamanorum_MAG_01__testmultiplegenomes.RAST.CDS.2022.
- L-Homocysteine + L-Serine <-> H2O + L-Cystathionine in the cytosol. L Serine hydro lyase adding homocysteine (EC 4.2.1.22), encoded by Pseudomonas_E_yamanorum_MAG_01__testmultiplegenomes.RAST.CDS.1421.
- L-Serine + CDP-1,2-didodecanoylglycerol -> 2 H+ + CMP + Phosphatidylserine (didodecanoyl, n-C12:0) in the cytosol. Phosphatidylserine syntase n C12 0 (EC 2.7.8.8), encoded by Pseudomonas_E_yamanorum_MAG_01__testmultiplegenomes.RAST.CDS.1686.
- L-Serine + CDP-1,2-ditetradecanoylglycerol -> 2 H+ + CMP + Phosphatidylserine (ditetradecanoyl, n-C14:0) in the cytosol. Phosphatidylserine syntase n C14 0 (EC 2.7.8.8), encoded by Pseudomonas_E_yamanorum_MAG_01__testmultiplegenomes.RAST.CDS.1686.
- L-Serine + CDP-1,2-ditetradec-7-enoylglycerol -> 2 H+ + CMP + Phosphatidylserine (ditetradec-7-enoyl, n-C14:1) in the cytosol. Phosphatidylserine syntase n C14 1 (EC 2.7.8.8), encoded by Pseudomonas_E_yamanorum_MAG_01__testmultiplegenomes.RAST.CDS.1686.
- L-Serine + CDP-1,2-dihexadecanoylglycerol -> 2 H+ + CMP + Phosphatidylserine (dihexadecanoyl, n-C16:0) in the cytosol. Phosphatidylserine syntase n C16 0 (EC 2.7.8.8), encoded by Pseudomonas_E_yamanorum_MAG_01__testmultiplegenomes.RAST.CDS.1686.
- L-Serine + CDP-1,2-dihexadec-9-enoylglycerol -> 2 H+ + CMP + Phosphatidylserine (dihexadec-9-enoyl, n-C16:1) in the cytosol. Phosphatidylserine syntase n C16 1 (EC 2.7.8.8), encoded by Pseudomonas_E_yamanorum_MAG_01__testmultiplegenomes.RAST.CDS.1686.
- L-Serine + cdpdihpdecg -> 2 H+ + CMP + psi17 in the cytosol. isoheptadecanoyl CDPdiacylglycerol serine O phosphatidyltransferase (EC 2.7.8.8), encoded by Pseudomonas_E_yamanorum_MAG_01__testmultiplegenomes.RAST.CDS.1686.
- L-Serine + cdpdaihpdecg -> 2 H+ + CMP + psai17 in the cytosol. anteisoheptadecanoyl CDPdiacylglycerol serine O phosphatidyltransferase (EC 2.7.8.8), encoded by Pseudomonas_E_yamanorum_MAG_01__testmultiplegenomes.RAST.CDS.1686.
- L-Serine + cdpditdecg -> 2 H+ + CMP + psi14 in the cytosol. isotetradecanoyl CDPdiacylglycerol serine O phosphatidyltransferase (EC 2.7.8.8), encoded by Pseudomonas_E_yamanorum_MAG_01__testmultiplegenomes.RAST.CDS.1686.
- L-Serine + cdpdipdecg -> 2 H+ + CMP + psi15 in the cytosol. isopentadecanoyl CDPdiacylglycerol serine O phosphatidyltransferase (EC 2.7.8.8), encoded by Pseudomonas_E_yamanorum_MAG_01__testmultiplegenomes.RAST.CDS.1686.
- L-Serine + cdpdaipdecg -> 2 H+ + CMP + psai15 in the cytosol. anteisopentadecanoyl CDPdiacylglycerol serine O phosphatidyltransferase (EC 2.7.8.8), encoded by Pseudomonas_E_yamanorum_MAG_01__testmultiplegenomes.RAST.CDS.1686.
- L-Serine + cdpdihdecg -> 2 H+ + CMP + psi16 in the cytosol. isohexadecanoyl CDPdiacylglycerol serine O phosphatidyltransferase (EC 2.7.8.8), encoded by Pseudomonas_E_yamanorum_MAG_01__testmultiplegenomes.RAST.CDS.1686.
- CTP + 1,2-ditetradecanoyl-sn-glycerol 3-phosphate -> H+ + Diphosphate + CDP-1,2-ditetradecanoylglycerol in the cytosol. CDP diacylglycerol synthetase n C14 0 (EC 2.7.7.41), encoded by Pseudomonas_E_yamanorum_MAG_01__testmultiplegenomes.RAST.CDS.1892 or Pseudomonas_E_yamanorum_MAG_01__testmultiplegenomes.RAST.CDS.1826.
- H2O + Tetradecanoyl-CoA (n-C14:0CoA) -> H+ + CoA + Tetradecanoate (n-C14:0) in the cytosol. myristoyl CoA hydrolase (EC 3.1.2.2), encoded by Pseudomonas_E_yamanorum_MAG_01__testmultiplegenomes.RAST.CDS.515.
- 3hoctdecACP <-> H2O + Trans-octadec-2-enoyl-[acyl-carrier protein] in the cytosol. trans Octodec 2 enoyl ACP hydro lyase (EC 4.2.1.0), encoded by Pseudomonas_E_yamanorum_MAG_01__testmultiplegenomes.RAST.CDS.1898.
- (R)-3-Hydroxyoctadecanoyl-[acyl-carrier protein] <-> H2O + Trans-octadec-2-enoyl-[acyl-carrier protein] in the cytosol. 3 hydroxyacyl acyl carrier protein dehydratase n C18 0 (EC 4.2.1.61), encoded by Pseudomonas_E_yamanorum_MAG_01__testmultiplegenomes.RAST.CDS.1898.
- ATP [cytosol] + H2O [cytosol] + 2 Citrate [extracellular space] + Iron (Fe3+) [extracellular space] -> H+ [cytosol] + ADP [cytosol] + Phosphate [cytosol] + Iron (Fe3+) [cytosol] + 2 Citrate [cytosol]. iron III dicitrate transport via ABC system, encoded by Pseudomonas_E_yamanorum_MAG_01__testmultiplegenomes.RAST.CDS.2086.
- Citrate -> Isocitrate in the cytosol. citrate hydroxymutase (EC 4.2.1.3), encoded by unknown gene.
- O2 + Taurine + Reduced FMN -> H2O + H+ + FMN + Sulfite + Aminoacetaldehyde in the cytosol. RXN0 6973c (EC 1.14.14.5), encoded by Pseudomonas_E_yamanorum_MAG_01__testmultiplegenomes.RAST.CDS.3088.
- H2O + NAD+ + Aminoacetaldehyde -> 2 H+ + NADH + Glycine in the cytosol. aldehyde dehydrogenase aminoacetaldehyde NAD, encoded by Pseudomonas_E_yamanorum_MAG_01__testmultiplegenomes.RAST.CDS.1691 or Pseudomonas_E_yamanorum_MAG_01__testmultiplegenomes.RAST.CDS.2228 or Pseudomonas_E_yamanorum_MAG_01__testmultiplegenomes.RAST.CDS.278 or Pseudomonas_E_yamanorum_MAG_01__testmultiplegenomes.RAST.CDS.1696.
- H2O + L glycinylglutamate <-> L-Glutamate + Glycine in the cytosol. methionyl aminopeptidase, encoded by (Pseudomonas_E_yamanorum_MAG_01__testmultiplegenomes.RAST.CDS.2450 or Pseudomonas_E_yamanorum_MAG_01__testmultiplegenomes.RAST.CDS.1885) or Pseudomonas_E_yamanorum_MAG_01__testmultiplegenomes.RAST.CDS.1030 or Pseudomonas_E_yamanorum_MAG_01__testmultiplegenomes.RAST.CDS.918.
- H+ + L-Glutamate + L-3-Cyanoalanine -> H2O + CO2 + Gamma-Glutamyl-3-aminopropiononitrile in the cytosol. gamma glutamyltranspeptidase family protein (EC 2.3.2.2), encoded by Pseudomonas_E_yamanorum_MAG_01__testmultiplegenomes.RAST.CDS.662.
- H2O + alaglu <-> L-Glutamate + L-Alanine in the cytosol. methionyl aminopeptidase, encoded by (Pseudomonas_E_yamanorum_MAG_01__testmultiplegenomes.RAST.CDS.2450 or Pseudomonas_E_yamanorum_MAG_01__testmultiplegenomes.RAST.CDS.1885) or Pseudomonas_E_yamanorum_MAG_01__testmultiplegenomes.RAST.CDS.1030 or Pseudomonas_E_yamanorum_MAG_01__testmultiplegenomes.RAST.CDS.918.
- H2O + alaasp <-> L-Alanine + L-Aspartate in the cytosol. RXN0 6975c (EC 3.4.13.18), encoded by (Pseudomonas_E_yamanorum_MAG_01__testmultiplegenomes.RAST.CDS.1885 or Pseudomonas_E_yamanorum_MAG_01__testmultiplegenomes.RAST.CDS.2450) or Pseudomonas_E_yamanorum_MAG_01__testmultiplegenomes.RAST.CDS.1030 or Pseudomonas_E_yamanorum_MAG_01__testmultiplegenomes.RAST.CDS.918.
- H2O + H+ + metala <-> L-Methionine + L-Alanine in the cytosol. methionyl aminopeptidase, encoded by (Pseudomonas_E_yamanorum_MAG_01__testmultiplegenomes.RAST.CDS.1885 or Pseudomonas_E_yamanorum_MAG_01__testmultiplegenomes.RAST.CDS.2450) or Pseudomonas_E_yamanorum_MAG_01__testmultiplegenomes.RAST.CDS.1030 or Pseudomonas_E_yamanorum_MAG_01__testmultiplegenomes.RAST.CDS.918.
- H2O + alagln <-> L-Glutamine + L-Alanine in the cytosol. RXN0 6976c (EC 3.4.13.18), encoded by (Pseudomonas_E_yamanorum_MAG_01__testmultiplegenomes.RAST.CDS.1885 or Pseudomonas_E_yamanorum_MAG_01__testmultiplegenomes.RAST.CDS.2450) or Pseudomonas_E_yamanorum_MAG_01__testmultiplegenomes.RAST.CDS.1030 or Pseudomonas_E_yamanorum_MAG_01__testmultiplegenomes.RAST.CDS.918.
- H2O + L-alanylglycine <-> L-Alanine + Glycine in the cytosol. RXN0 6977c (EC 3.4.13.18), encoded by (Pseudomonas_E_yamanorum_MAG_01__testmultiplegenomes.RAST.CDS.2450 or Pseudomonas_E_yamanorum_MAG_01__testmultiplegenomes.RAST.CDS.1885) or Pseudomonas_E_yamanorum_MAG_01__testmultiplegenomes.RAST.CDS.1030 or Pseudomonas_E_yamanorum_MAG_01__testmultiplegenomes.RAST.CDS.918.
- H2O + L alaninylhistidine <-> L-Alanine + L-Histidine in the cytosol. RXN0 6978c (EC 3.4.13.18), encoded by (Pseudomonas_E_yamanorum_MAG_01__testmultiplegenomes.RAST.CDS.2450 or Pseudomonas_E_yamanorum_MAG_01__testmultiplegenomes.RAST.CDS.1885) or Pseudomonas_E_yamanorum_MAG_01__testmultiplegenomes.RAST.CDS.1030 or Pseudomonas_E_yamanorum_MAG_01__testmultiplegenomes.RAST.CDS.918.
- H2O + L alaninylthreonine <-> L-Alanine + L-Threonine in the cytosol. methionyl aminopeptidase, encoded by (Pseudomonas_E_yamanorum_MAG_01__testmultiplegenomes.RAST.CDS.2450 or Pseudomonas_E_yamanorum_MAG_01__testmultiplegenomes.RAST.CDS.1885) or Pseudomonas_E_yamanorum_MAG_01__testmultiplegenomes.RAST.CDS.1030 or Pseudomonas_E_yamanorum_MAG_01__testmultiplegenomes.RAST.CDS.918.
- H2O + L Glycinylmethionine <-> L-Methionine + Glycine in the cytosol. RXN0 6974c (EC 3.4.13.18), encoded by (Pseudomonas_E_yamanorum_MAG_01__testmultiplegenomes.RAST.CDS.1885 or Pseudomonas_E_yamanorum_MAG_01__testmultiplegenomes.RAST.CDS.2450) or Pseudomonas_E_yamanorum_MAG_01__testmultiplegenomes.RAST.CDS.1030 or Pseudomonas_E_yamanorum_MAG_01__testmultiplegenomes.RAST.CDS.918.
- H2O + glyasp <-> L-Aspartate + Glycine in the cytosol. RXN0 6987c (EC 3.4.13.18), encoded by (Pseudomonas_E_yamanorum_MAG_01__testmultiplegenomes.RAST.CDS.1885 or Pseudomonas_E_yamanorum_MAG_01__testmultiplegenomes.RAST.CDS.2450) or Pseudomonas_E_yamanorum_MAG_01__testmultiplegenomes.RAST.CDS.1030 or Pseudomonas_E_yamanorum_MAG_01__testmultiplegenomes.RAST.CDS.918.
- H2O + glyasn <-> L-Asparagine + Glycine in the cytosol. methionyl aminopeptidase, encoded by (Pseudomonas_E_yamanorum_MAG_01__testmultiplegenomes.RAST.CDS.2450 or Pseudomonas_E_yamanorum_MAG_01__testmultiplegenomes.RAST.CDS.1885) or Pseudomonas_E_yamanorum_MAG_01__testmultiplegenomes.RAST.CDS.1030 or Pseudomonas_E_yamanorum_MAG_01__testmultiplegenomes.RAST.CDS.918.
- H2O + L glycinylglutamine <-> L-Glutamine + Glycine in the cytosol. RXN0 6983c (EC 3.4.13.18), encoded by (Pseudomonas_E_yamanorum_MAG_01__testmultiplegenomes.RAST.CDS.1885 or Pseudomonas_E_yamanorum_MAG_01__testmultiplegenomes.RAST.CDS.2450) or Pseudomonas_E_yamanorum_MAG_01__testmultiplegenomes.RAST.CDS.1030 or Pseudomonas_E_yamanorum_MAG_01__testmultiplegenomes.RAST.CDS.918.
- H2O + glycys <-> Glycine + L-Cysteine in the cytosol. Gly Cys aminopeptidase (EC 3.4.11.2), encoded by (Pseudomonas_E_yamanorum_MAG_01__testmultiplegenomes.RAST.CDS.2450 or Pseudomonas_E_yamanorum_MAG_01__testmultiplegenomes.RAST.CDS.1885) or Pseudomonas_E_yamanorum_MAG_01__testmultiplegenomes.RAST.CDS.1030 or Pseudomonas_E_yamanorum_MAG_01__testmultiplegenomes.RAST.CDS.918.
- H2O + Glycylleucine <-> Glycine + L-Leucine in the cytosol. Gly Leu aminopeptidase (EC 3.4.11.2), encoded by (Pseudomonas_E_yamanorum_MAG_01__testmultiplegenomes.RAST.CDS.1885 or Pseudomonas_E_yamanorum_MAG_01__testmultiplegenomes.RAST.CDS.2450) or Pseudomonas_E_yamanorum_MAG_01__testmultiplegenomes.RAST.CDS.1030 or Pseudomonas_E_yamanorum_MAG_01__testmultiplegenomes.RAST.CDS.918.
- H2O + Glycylphenylalanine <-> Glycine + L-Phenylalanine in the cytosol. Gly Phe aminopeptidase (EC 3.4.11.2), encoded by (Pseudomonas_E_yamanorum_MAG_01__testmultiplegenomes.RAST.CDS.2450 or Pseudomonas_E_yamanorum_MAG_01__testmultiplegenomes.RAST.CDS.1885) or Pseudomonas_E_yamanorum_MAG_01__testmultiplegenomes.RAST.CDS.1030 or Pseudomonas_E_yamanorum_MAG_01__testmultiplegenomes.RAST.CDS.918.
- H2O + glytyr <-> Glycine + L-Tyrosine in the cytosol. Gly Try aminopeptidase (EC 3.4.11.2), encoded by (Pseudomonas_E_yamanorum_MAG_01__testmultiplegenomes.RAST.CDS.1885 or Pseudomonas_E_yamanorum_MAG_01__testmultiplegenomes.RAST.CDS.2450) or Pseudomonas_E_yamanorum_MAG_01__testmultiplegenomes.RAST.CDS.1030 or Pseudomonas_E_yamanorum_MAG_01__testmultiplegenomes.RAST.CDS.918.
- H2O + L-Methionine + Oxidized thioredoxin <-> Reduced thioredoxin + L-methionine-R-sulfoxide in the cytosol. L methionine thioredoxin disulfide S oxidoreductase L methionine R S oxide forming (EC 1.8.4.14), encoded by Pseudomonas_E_yamanorum_MAG_01__testmultiplegenomes.RAST.CDS.487.
- O-Acetyl-L-serine + Thiosulfate + Reduced thioredoxin -> H+ + Acetate + L-Cysteine + Sulfite + Oxidized thioredoxin in the cytosol. O3 acetyl L serine thiosulfate 2 amino 2 carboxyethyltransferase reducing L cysteine forming (EC 2.5.1.47, 2.5.1.49), encoded by Pseudomonas_E_yamanorum_MAG_01__testmultiplegenomes.RAST.CDS.3286.
- 3'-Phosphoadenylyl sulfate + grxr <-> H+ + Adenosine 3',5'-bisphosphate + Sulfite + grxo in the cytosol. phosphoadenylyl sulfate reductase glutaredoxin (EC 1.8.4.8), encoded by Pseudomonas_E_yamanorum_MAG_01__testmultiplegenomes.RAST.CDS.3438.
- GDP + grxr <-> H2O + DGDP + grxo in the cytosol. ribonucleoside diphosphate reductase GDP glutaredoxin, encoded by Pseudomonas_E_yamanorum_MAG_01__testmultiplegenomes.RAST.CDS.3438.
- UDP + grxr <-> H2O + DUDP + grxo in the cytosol. ribonucleoside diphosphate reductase UDP glutaredoxin, encoded by Pseudomonas_E_yamanorum_MAG_01__testmultiplegenomes.RAST.CDS.3438.
- H2O + Adenosine 3',5'-bisphosphate -> Phosphate + AMP in the cytosol. Adenosine 3 5 bisphosphate 3 phosphohydrolase (EC 3.1.3.7), encoded by Pseudomonas_E_yamanorum_MAG_01__testmultiplegenomes.RAST.CDS.2863.
- H2O + Oxidized thioredoxin + peptmet_L <-> Reduced thioredoxin + peptmetox_L in the cytosol. peptide methionine thioredoxin disulfide S oxidoreductase (EC 1.8.4.12), encoded by Pseudomonas_E_yamanorum_MAG_01__testmultiplegenomes.RAST.CDS.482.
- 2 H+ + 2 Reduced ferredoxin <-> 2 Oxidized ferredoxin + Hydrogen in the cytosol. hydrogen ferredoxin oxidoreductase (EC 1.12.7.2, 1.12.99.-), encoded by Pseudomonas_E_yamanorum_MAG_01__testmultiplegenomes.RAST.CDS.1294 or Pseudomonas_E_yamanorum_MAG_01__testmultiplegenomes.RAST.CDS.2363.